Core_model_1_0_0_alpha (Subasree514/Flux_Simulations): ammonia assimilation cycle II
Organism: an organism or community that the file does not name
5 reactions.

1. GLUTAMINESYN-RXN:Glutamate--ammonia ligase (GLUTAMINESYN_RXN_c), EC 6.3.1.2
   ATP + NH3 + L-Glutamate => L-Glutamine + H+ + Pi + ADP  (cytoplasm)

2. GLUTAMINESYN-RXN:Glutamate--ammonia ligase (GLUTAMINESYN_RXN_m), EC 6.3.1.2
   L-Glutamate + ATP + NH3 => Pi + H+ + L-Glutamine + ADP  (mitochondrion)

3. GLUTAMATE-SYNTHASE-FERREDOXIN-RXN:Glutamate synthase (ferredoxin) (GLUTAMATE_SYNTHASE_FERREDOXIN_RXN_p), EC 1.4.7.1
   2-KETOGLUTARATE + 2 H+ + L-Glutamine + 2 Reduced_ferredoxins => 2 Oxidized_ferredoxins + 2 L-Glutamate  (plastid)

4. GLUTAMINESYN-RXN:Glutamate--ammonia ligase (GLUTAMINESYN_RXN_p), EC 6.3.1.2
   NH3 + ATP + L-Glutamate => ADP + H+ + Pi + L-Glutamine  (plastid)

5. GLUTAMATE-SYNTHASE-NADH-RXN:NIL (GLUTAMATE_SYNTHASE_NADH_RXN_p), EC 1.4.1.14
   2-KETOGLUTARATE + H+ + NADH + L-Glutamine => NAD + 2 L-Glutamate  (plastid)